# Cardiolipin Biosynthesis CL(12:0/a-15:0/i-15:0/i-18:0) (PW193979)

Organism: Homo sapiens
Category: Metabolic

## Reactions among these elements
1. Dihydroxyacetone phosphate + NADH => Glycerol 3-phosphate + NAD; enzyme: Glycerol-3-phosphate dehydrogenase [NAD(+)], cytoplasmic (GPD1)
2. Lauroyl-CoA + Glycerol 3-phosphate => Coenzyme A + LysoPA(12:0/0:0); enzyme: Glycerol-3-phosphate acyltransferase (GPAM), glycerol-3-phosphate acyltransferase

## Proteins
Glycerol-3-phosphate dehydrogenase [NAD(+)], cytoplasmic (GPD1, P21695); 1-Acyl-sn-glycerol-3-phosphate acyltransferase epsilon (AGPAT5, Q9NUQ2); Phosphatidate cytidylyltransferase 2 (CDS2, O95674); CDP-diacylglycerol--glycerol-3-phosphate 3-phosphatidyltransferase, mitochondrial (PGS1, Q32NB8); Phosphatidylglycerophosphatase and protein-tyrosine phosphatase 1 (PTPMT1, Q8WUK0); Cardiolipin synthase (CRLS1, Q9UJA2); Glycerol-3-phosphate acyltransferase

## Genes in the diagram
GPAM

## Metabolites
Anteisopentadecanoyl-CoA; CDP-DG(i-15:0/i-18:0); Coenzyme A; Cytidine monophosphate; Cytidine triphosphate; Dihydroxyacetone phosphate; Glycerol 3-phosphate; Hydrogen Ion; Lauroyl-CoA; LysoPA(12:0/0:0); NAD; NADH; PG(16:0/16:0); Phosphate; Pyrophosphate; Water

## Description
Cardiolipin (CL) is an important component of the inner mitochondrial membrane where it constitutes about 20% of the total lipid composition. It is essential for the optimal function of numerous enzymes that are involved in mitochondrial energy metabolism (Wikipedia). Cardiolipin biosynthesis occurs mainly in the mitochondria, but there also exists an alternative synthesis route for CDP-diacylglycerol that takes place in the endoplasmic reticulum. This second route may supplement this pathway. All membrane-localized enzymes are coloured dark green in the image. First, dihydroxyacetone phosphate (or glycerone phosphate) from glycolysis is used by the cytosolic enzyme glycerol-3-phosphate dehydrogenase [NAD(+)] to synthesize sn-glycerol 3-phosphate. Second, the mitochondrial outer membrane enzyme glycerol-3-phosphate acyltransferase esterifies an acyl-group to the sn-1 position of sn-glycerol 3-phosphate to form 1-acyl-sn-glycerol 3-phosphate (lysophosphatidic acid or LPA). Third, the enzyme 1-acyl-sn-glycerol-3-phosphate acyltransferase converts LPA into phosphatidic acid (PA or 1,2-diacyl-sn-glycerol 3-phosphate) by esterifying an acyl-group to the sn-2 position of the glycerol backbone. PA is then transferred to the inner mitochondrial membrane to continue cardiolipin synthesis. Fourth, magnesium-dependent phosphatidate cytidylyltransferase catalyzes the conversion of PA into CDP-diacylglycerol. Fifth, CDP-diacylglycerol--glycerol-3-phosphate 3-phosphatidyltransferase synthesizes phosphatidylglycerophosphate (PGP). Sixth, phosphatidylglycerophosphatase and protein-tyrosine phosphatase dephosphorylates PGP to form phosphatidylglycerol (PG). Last, cardiolipin synthase catalyzes the synthesis of cardiolipin by transferring a phosphatidyl group from a second CDP-diacylglycerol to PG. It requires a divalent metal cation cofactor.

## References
PMID 16678169, PMID 21173190, PMID 22409430, PMID 16460752